KBase model GCF_000008325.1: Citrate cycle (TCA cycle)
Organism: Methylococcus capsulatus str. Bath
10 reactions and 9 genes.
The model file names no subsystems; reactions are grouped by the subsystem or pathway that their identifiers have in BiGG, VMH, KEGG or MetaCyc, so a group may be only a fragment of its pathway.

1. (S)-malate:NAD+ oxidoreductase, EC 1.1.1.299, 1.1.1.37
   NAD + L-Malate ⇌ NADH + Oxaloacetate + H+  (cytosol)
   Genes: MCA_RS03030
   KEGG R00342

2. acetyl-CoA:oxaloacetate C-acetyltransferase (thioester-hydrolysing), EC 2.3.3.1, 2.3.3.16, 2.3.3.3
   H2O + Acetyl-CoA + Oxaloacetate → CoA + H+ + Citrate  (cytosol)
   Genes: MCA_RS04175
   KEGG R00351

3. citrate hydro-lyase (cis-aconitate-forming), EC 4.2.1.3, 4.2.1.4
   Citrate ⇌ H2O + cis-Aconitate  (cytosol)
   Genes: acnB [MCA_RS12190]
   KEGG R01325

4. isocitrate hydro-lyase (cis-aconitate-forming), EC 4.2.1.3
   Isocitrate ⇌ H2O + cis-Aconitate  (cytosol)
   Genes: acnB [MCA_RS12190]
   KEGG R01900

5. Succinate:CoA ligase (ADP-forming), EC 6.2.1.5
   ATP + CoA + Succinate ⇌ ADP + Phosphate + Succinyl-CoA  (cytosol)
   Genes: sucC [MCA_RS04745] and sucD [MCA_RS04750]
   KEGG R00405

6. succinyl-CoA:enzyme N6-(dihydrolipoyl)lysine S-succinyltransferase, EC 2.3.1.61
   Succinyl-CoA + Dihydrolipoamide ⇌ CoA + S-Succinyldihydrolipoamide  (cytosol)
   Genes: odhB [MCA_RS09565]
   KEGG R02570

7. 3-Carboxy-1-hydroxypropyl-ThPP:lipoamde, EC 1.2.4.2
   Lipoamide + 3-Carboxy-1-hydroxypropyl-ThPP ⇌ TPP + S-Succinyldihydrolipoamide  (cytosol)
   Genes: MCA_RS09560
   KEGG R03316

8. 2-Oxoglutarate:Thiamin diphosphate 2-oxidoreductase(decarboxylating, EC 1.2.4.2
   2-Oxoglutarate + TPP + H+ → CO2 + 3-Carboxy-1-hydroxypropyl-ThPP  (cytosol)
   Genes: MCA_RS09560
   KEGG R00621

9. Isocitrate:NAD+ oxidoreductase (decarboxylating), EC 1.1.1.286, 1.1.1.41
   NAD + Isocitrate → NADH + CO2 + 2-Oxoglutarate  (cytosol)
   Genes: MCA_RS15060
   KEGG R00709

10. (S)-malate hydro-lyase (fumarate-forming), EC 4.2.1.2
   L-Malate ⇌ H2O + Fumarate  (cytosol)
   Genes: MCA_RS07605
   KEGG R01082